One subsystem of KBase model GCF_000024265.1, a genome-scale metabolic model of Eggerthella lenta DSM 2243: 10 reactions and 9 genes.
The model file names no subsystems; reactions are grouped by the subsystem or pathway that their identifiers have in BiGG, VMH, KEGG or MetaCyc, so a group may be only a fragment of its pathway.

reaction | equation | compartment | EC | gene rule | PMID
acetyl-CoA:L-serine O-acetyltransferase | Acetyl-CoA + L-Serine => CoA + O-Acetyl-L-serine | cytosol | 2.3.1.30 | ELEN_RS12160 and ELEN_RS11230 | -
O3-acetyl-L-serine:hydrogen-sulfide 2-amino-2-carboxyethyltransferase | H2S + O-Acetyl-L-serine => Acetate + L-Cysteine | cytosol | 2.5.1.47, 2.5.1.65 | ELEN_RS11480 | -
5-Methylthio-5-deoxy-D-ribose-1-phosphate ketol-isomerase | methylthioribose-1-phosphate <=> methylthioribulose-1-phosphate | cytosol | 5.3.1.23 | ELEN_RS07000 | -
O-acetyl-L-homoserine acetate-lyase (L-homocysteine forming) | H2S2O3 + O-Acetyl-L-homoserine + trdrd => Acetate + H+ + Sulfite + Homocysteine + trdox | cytosol | - | ELEN_RS01515 | -
S-Adenosyl-L-homocysteine hydrolase | H2O + S-Adenosyl-homocysteine <=> Homocysteine + Adenosine | cytosol | 3.3.1.1 | ELEN_RS09920 and ELEN_RS06020 | -
5-Methyltetrahydrofolate:L-homocysteine S-methyltransferase | Homocysteine + 5-Methyltetrahydrofolate => L-Methionine + Tetrahydrofolate | cytosol | 2.1.1.13 | - | -
ATP:L-methionine S-adenosyltransferase | H2O + ATP + L-Methionine => Phosphate + PPi + S-Adenosyl-L-methionine + H+ | cytosol | 2.5.1.6 | ELEN_RS06525 | -
O-acetyl-L-homoserine:hydrogen sulfide S-(3-amino-3-carboxypropyl)transferase | H2S + O-Acetyl-L-homoserine => Acetate + Homocysteine | cytosol | 2.5.1.49, 4.2.99.10 | ELEN_RS01515 | -
Succinyl-CoA:L-homoserine O-succinyltransferase | Succinyl-CoA + L-Homoserine => CoA + O-Succinyl-L-homoserine | cytosol | 2.3.1.46 | ELEN_RS01510 | -
O4-succinyl-L-homoserine:hydrogen sulfide S-(3-amino-3-carboxypropyl)transferase | H2S + O-Succinyl-L-homoserine => Succinate + Homocysteine | cytosol | 2.5.1.-, 2.5.1.48 | ELEN_RS01515 | -

Subsystem: Cysteine and methionine metabolism